Sulfur metabolism in Escherichia coli KTE47
Subsystem of AGORA2 Escherichia coli KTE47, a genome-scale metabolic model of Escherichia coli KTE47, version 2.01. It holds 14 reactions and 20 genes.

1. S-Alkyl-L-cysteine S-oxide alkyl-sulfenate-lyase (ACOASL)
   S-Alkyl-L-cysteine S-oxide <=> 2-aminoacrylic acid + Alkyl sulfenate  (cytosol)
   Genes: WP_001357669.1 or A1S3_RS05770

2. Adenosine phosphosulfate reductase (Menaquinol) (APSRmq), EC 1.8.4.8
   Menaquinol 8 + Phosphoadenosine phosphosulfate => 2 H+ + Menaquinone 8 + adenosine 3,5-bismonophosphate(4-) + Sulfite  (cytosol)
   Genes: 1182654.3.3283_12.peg

3. 3-Phosphoadenylylsulfate:triglucosyl-1-O-alkyl-2-O-acylglycerol 6-sulfotransferase (TGAAGST)
   alpha-D-Glucosyl-1,6-alpha-D-glucosyl-1,6-alpha-D-glucosyl-1,3-1-O- alkyl-2-O-acylglycerol + Phosphoadenosine phosphosulfate <=> 6-Sulfo-alpha-D-glucosyl-1,6-alpha-D-glucosyl-1,6-alpha-D-glucosyl- 1,3-1-O-alkyl-2-O-acylglycerol + H+ + adenosine 3,5-bismonophosphate(4-)  (cytosol)
   Genes: WP_001553444.1

4. sulfite reductase (NADPH2) (SULRi), EC 1.8.1.2
   5 H+ + 3 NADPH + Sulfite => 3 H2O + Hydrogen sulfide + 3 NADP+  (cytosol)
   Genes: 1182654.3.3284_14.peg or 1182654.3.3285_15.peg

5. Thiosulfate thiol sulfurtransferase (TSULST)
   2 Reduced glutathione + thiosulfate(2-) <=> Oxidized glutathione + Hydrogen sulfide + Sulfite  (cytosol)
   Genes: WP_000144571.1

6. Thiosulfate Sulfurtransferase (THSFST), EC 2.8.1.1
   hydrogen cyanide + thiosulfate(2-) <=> H+ + Sulfite + thiocyanate  (cytosol)
   Genes: A1S3_RS03640

7. thiol-containing-reductant:hydroperoxide oxidoreductase (H2O2OR)
   2 Aryl thiol + Hydroperoxide <=> H2O + alcohol + Oxidized thiol-containing reductant (R-S-S-R)  (cytosol)
   Genes: WP_001068682.1

8. 2-mercaptoethanesulfonate,acetoacetate:NADP+ oxidoreductase (MESAAOR)
   Acetoacetate + Coenzyme M + NADP+ <=> CO2 + NADPH + 2-(2-Oxopropylthio)ethanesulfonate  (cytosol)
   Genes: WP_024187224.1

9. S-Methyl-3-phospho-1-thio-D-glycerate phosphohydrolase (MPTGPH)
   H2O + S-Methyl-3-phospho-1-thio-D-glycerate <=> H+ + S-Methyl-1-thio-D-glycerate + phosphate  (cytosol)
   Genes: A1S3_RS03840 or WP_001553532.1

10. Sulfate adenyltransferase (SADT2), EC 2.7.7.4
   ATP + GTP + H2O + sulfate => 5-adenylyl sulfate(2-) + GDP + phosphate + Diphosphate  (cytosol)
   Genes: (A1S3_RS07200 or WP_000372392.1) and A1S3_RS07205

11. Taurine dioxygenase (TAUDO), EC 1.14.11.17
   2-Oxoglutarate + O2 + Taurine => Aminoacetaldehyde + CO2 + H+ + Sulfite + Succinate  (cytosol)
   Genes: A1S3_RS18915

12. FMN-dependent monooxygenase taurine (TFMO2)
   Reduced FMN + O2 + Taurine => Aminoacetaldehyde + FMN + H2O + H+ + Sulfite  (cytosol)
   Genes: A1S3_RS16200 or WP_000055976.1

13. AMP,sulfite:thioredoxin-disulfide oxidoreductase(adenosine-5-phosphosulfate-forming) (PAAMOR), EC 1.8.4.10
   H2O + Phosphoadenosine phosphosulfate + Reduced thioredoxin => AMP + 2 H+ + phosphate + Sulfite + Oxidized thioredoxin  (cytosol)
   Genes: A1S3_RS07180 and unknown gene

14. Thioredoxin reductase (EC 1.8.1.9) (TRDRr)
   H+ + NADPH + Oxidized thioredoxin <=> NADP+ + Reduced thioredoxin  (cytosol)
   Genes: A1S3_RS16410